Valine, leucine and isoleucine degradation in an organism or community that the file does not name
Subsystem of SRR9220405.asm1 (Gibbons-Lab/2021_microbiome_course_data), a genome-scale metabolic model of an organism or community that the file does not name. It holds 11 reactions and 16 genes.
The model file names no subsystems; reactions are grouped by the subsystem or pathway that their identifiers have in BiGG, VMH, KEGG or MetaCyc, so a group may be only a fragment of its pathway.

reaction | equation | compartment | EC | gene rule | PMID
Methylcrotonoyl-CoA carboxylase | 3-Methylbut-2-enoyl-CoA + ATP + Bicarbonate → 3-Methylglutaconyl-CoA + ADP + H+ + Phosphate | cytosol | 6.4.1.4 | k141_184_232 | -
Methylglutaconyl-CoA hydratase | 3-Methylglutaconyl-CoA + H2O ⇌ Hydroxymethylglutaryl CoA | cytosol | 4.2.1.18 | k141_126_65 or k141_14_118 | -
MCTC_1 | 3-Methylbut-2-enoyl-CoA + ATP + Bicarbonate → 3-Methylglutaconyl-CoA + ADP + Phosphate + H+ | cytosol | - | k141_127_20 | -
2-oxoisovalerate dehydrogenase (acylating; 4-methyl-2-oxopentaoate) | 4-Methyl-2-oxopentanoate + CoA + NAD+ ⇌ CO2 + Isovaleryl-CoA + NADH | cytosol | 1.2.1.25 | (k141_128_26 and k141_175_184) or (k141_138_139 and k141_138_140) or (k141_138_139 and k141_175_184) | -
2-oxoisovalerate dehydrogenase (acylating; 3-methyl-2-oxobutanoate) | 3-Methyl-2-oxobutanoate + CoA + NAD+ → CO2 + Isobutyryl-CoA + NADH | cytosol | 1.2.1.25 | (k141_128_26 and k141_175_184) or (k141_138_139 and k141_138_140) or (k141_138_139 and k141_175_184) | -
R02661 | FAD + Isobutyryl-CoA ⇌ 2-Methylprop-2-enoyl-CoA + FADH2 | cytosol | - | k141_172_84 | -
2-oxoisovalerate dehydrogenase (acylating; 3-methyl-2-oxopentanoate) | (S)-3-Methyl-2-oxopentanoate + CoA + NAD+ → 2-Methylbutanoyl-CoA + CO2 + NADH | cytosol | 1.2.1.25 | (k141_128_26 and k141_175_184) or (k141_138_139 and k141_138_140) or (k141_138_139 and k141_175_184) | -
2-oxoisovalerate dehydrogenase (acylating; 3-methyl-2-oxopentanoate) | 2-Methylbutanoyl-CoA + FAD → Trans-2-Methylbut-2-enoyl-CoA + FADH2 | cytosol | 1.3.99.3 | k141_172_84 | -
2 Methylprop 2 enoyl CoA  2 Methylbut 2 enoyl CoA | Trans-2-Methylbut-2-enoyl-CoA + H2O → (S)-3-Hydroxy-2-methylbutyryl-CoA | cytosol | 4.2.1.17 | k141_126_65 or k141_138_64 or k141_14_118 | -
3 hydroxyacyl CoA dehydrogenase  2 Methylacetoacetyl CoA | (S)-3-Hydroxy-2-methylbutyryl-CoA + NAD+ ⇌ 2-Methyl-3-acetoacetyl-CoA + H+ + NADH | cytosol | 1.1.1.178, 1.1.1.35 | k141_115_3 or k141_127_5 or k141_59_16 | -
2-Methylacetyl-CoA thiolase | 2-Methyl-3-acetoacetyl-CoA + CoA → Acetyl-CoA + Propanoyl-CoA | cytosol | 2.3.1.16, 2.3.1.9 | k141_127_6 or k141_14_42 or k141_176_157 | -

Genes: k141_172_84, k141_126_65, k141_138_64, k141_14_118, k141_115_3, k141_127_5, k141_59_16, k141_127_6, k141_14_42, k141_176_157, k141_184_232, k141_127_20, k141_128_26, k141_175_184, k141_138_139, k141_138_140